One subsystem of output_orthofinder_from_UTI89 (PaulineGHG/aucomana), a genome-scale metabolic model of an organism or community that the file does not name: 6 reactions and 7 genes.

- 2 ATP + hydrogencarbonate + L-glutamine + H2O -> L-glutamate + carbamoyl phosphate + 2 ADP + phosphate + 2 H+ in the cytosol. carbamoyl-phosphate synthase, encoded by (SF0030) or (SF0029).
- L-ornithine + carbamoyl phosphate <-> H+ + L-citrulline + phosphate in the cytosol. ornithine carbamoyltransferase, encoded by (SF4235) or (SF4235).
- L-aspartate + ATP + L-citrulline -> H+ + L-arginino-succinate + diphosphate + AMP in the cytosol. argininosuccinate synthetase, encoded by SF3213.
- L-arginino-succinate <-> fumarate + L-arginine in the cytosol. argininosuccinate lyase, encoded by SF4037.
- an [amino-group carrier protein]-C-terminal-γ-(L-ornithyl)-L-glutamate + 2-oxoglutarate <-> L-glutamate + an [amino-group carrier protein]-C-terminal-γ-(L-glutamate 5-semialdehyde-2-yl)-L-glutamate in the cytosol. acetylornithine aminotransferase, encoded by SF3378.
- ATP + an [amino-group carrier protein]-C-terminal-γ-(L-glutamyl)-L-glutamate -> ADP + an [amino-group carrier protein]-C-terminal-γ-(5-phospho-L-glutamyl)-L-glutamate in the cytosol. acetylglutamate kinase, encoded by SF4036.

Genes: SF4037, SF3213, SF0030, SF0029, SF4235, SF4036, SF3378

Subsystem: L-arginine biosynthesis IV (archaebacteria)